Thiamine metabolism in Actinomyces urogenitalis DSM 15434
Subsystem of AGORA 1.03 Actinomyces urogenitalis DSM 15434, a genome-scale metabolic model of Actinomyces urogenitalis DSM 15434. It holds 4 reactions and 4 genes.

1. thiazole phosphate synthesis
   ATP + L-cysteine + 1-deoxy-D-xylulose 5-phosphate + L-tyrosine → 4-Hydroxy-benzyl alcohol + 4-Methyl-5-(2-phosphoethyl)-thiazole + L-alanine + AMP + CO2 + H2O + H+ + Diphosphate  (cytosol)
   Genes: unknown genes and g.1979.peg.865 and g.1979.peg.726

2. Thiamin Pyrophosphokinase (Ec 2.7.6.2)
   ATP + Thiamin → AMP + H+ + Thiamine diphosphate  (cytosol)
   Genes: unknown gene

3. thiaminase, EC 3.5.99.2
   H2O + Thiamin → 4-Amino-5-hydroxymethyl-2-methylpyrimidine + 4-Methyl-5-(2-hydroxyethyl)-thiazole + H+  (cytosol)
   Genes: g.1979.peg.251

4. thiamine-phosphate kinase, EC 2.7.4.16
   ATP + Thiamin monophosphate → ADP + Thiamine diphosphate  (cytosol)
   Genes: g.1979.peg.1254

Genes: g.1979.peg.865, g.1979.peg.726, g.1979.peg.251, g.1979.peg.1254